Lactobacillus mellis strain Hon2 (Tjmoutinho/Lactobacillus): Streptomycin biosynthesis
Organism: Bombilactobacillus mellis
8 reactions and 8 genes.
The model file names no subsystems; reactions are grouped by the subsystem or pathway that their identifiers have in BiGG, VMH, KEGG or MetaCyc, so a group may be only a fragment of its pathway.

1. dTTP:alpha-D-glucose-1-phosphate thymidylyltransferase (rxn01675_c), EC 2.7.7.24
   Glucose-1-phosphate + TTP <-> PPi + dTDPglucose  (cytosol)
   Genes: 1218508_._4_._peg_._1188

2. dTDPglucose 4,6-hydro-lyase (rxn01997_c), EC 4.2.1.46
   dTDPglucose -> H2O + dTDP-4-oxo-6-deoxy-D-glucose  (cytosol)
   Genes: 1218508_._4_._peg_._1186

3. dTDP-4-dehydro-6-deoxy-D-glucose 3,5-epimerase (rxn02000_c), EC 5.1.3.13
   dTDP-4-oxo-6-deoxy-D-glucose <-> dTDP-4-oxo-L-rhamnose  (cytosol)
   Genes: 1218508_._4_._peg_._1187

4. dTDP-6-deoxy-L-mannose:NADP+ 4-oxidoreductase (rxn02003_c), EC 1.1.1.133
   NADP + dTDP-rhamnose <-> NADPH + H+ + dTDP-4-oxo-L-rhamnose  (cytosol)
   Genes: 1218508_._4_._peg_._1185 or 1218508_._4_._peg_._1185

5. 1D-myo-Inositol 3-phosphate phosphohydrolase (rxn00883_c), EC 3.1.3.25
   H2O + Inositol 3-phosphate -> Phosphate + L-Inositol  (cytosol)
   Genes: 1218508_._4_._peg_._987

6. myo-Inositol:NAD+ 2-oxidoreductase (rxn00879_c), EC 1.1.1.18
   NAD + L-Inositol <-> NADH + H+ + 2-Inosose  (cytosol)
   Genes: 1218508_._4_._peg_._821

7. ATP:streptomycin 6-phosphotransferase (rxn01593_c), EC 2.7.1.72
   ATP + Streptomycin <-> ADP + Streptomycin 6-phosphate  (cytosol)
   Genes: 1218508_._4_._peg_._521

8. ATP:D-glucose 6-phosphotransferase (rxn00216_c), EC 2.7.1.1, 2.7.1.2
   ATP + D-Glucose <-> ADP + H+ + D-glucose-6-phosphate  (cytosol)
   Genes: 1218508_._4_._peg_._626